PJ (cumbof/muODE): poly(ribitol phosphate) wall teichoic acid biosynthesis II (S. aureus)
Organism: an organism or community that the file does not name
4 reactions and 4 genes.

1. ATP phosphohydrolase (protein-secreting), EC 7.1.2.2
   H2O + ATP -> Phosphate + H+ + ADP  (cytosol)
   Genes: CP102285_1_3517 or CP102285_1_956 or CP102285_1_990

2. UDP-N-acetyl-D-glucosamine 2-epimerase, EC 5.1.3.14
   H2O + UDP-N-acetylglucosamine -> UDP + N-Acetyl-D-mannosamine  (cytosol)
   Genes: CP102285_1_1922

3. UDP-N-acetyl-D-glucosamine 2-epimerase, EC 5.1.3.14
   UDP-N-acetylglucosamine <-> UDP-N-acetyl-D-mannosamine  (cytosol)
   Genes: CP102285_1_1922

4. N-acetyl-D-mannosamine N-acetylmannosaminohydrolase, EC 5.1.3.14
   H2O + UDP-N-acetyl-D-mannosamine -> UDP + N-Acetyl-D-mannosamine  (cytosol)
   Genes: CP102285_1_1922